Pinene, camphor and geraniol degradation - Escherichia coli O145:H28 RM13516 (EHEC)
KEGG pathway ecoh00907
Organism: Escherichia coli O145:H28 RM13516 (EHEC) (Prokaryotes > Bacteria > Enterobacteria > Escherichia)
Derived from the reference map by orthology, which does not show that the pathway is active here.
Class: Metabolism > Metabolism of terpenoids and polyketides

## Reactions
- Geraniol => Geranial. Geraniol + NADP+ <=> Geranial + NADPH + H+ (R03581, EC 1.1.1.183). Catalysed by alcohol/geraniol dehydrogenase (NADP+): yjgB (ECRM13516_5083).
- 7-Methyl-3-oxo-6-octenoyl-CoA => 5-Methylhex-4-enoyl-CoA. 7-Methyl-3-oxo-6-octenoyl-CoA + CoA <=> 5-Methylhex-4-enoyl-CoA + Acetyl-CoA (R08091, EC 2.3.1.16). Catalysed by acetyl-CoA acyltransferase: fadI (ECRM13516_3044), fadA (ECRM13516_4696).
- (2E)-5-Methylhexa-2,4-dienoyl-CoA => 3-Hydroxy-5-methylhex-4-enoyl-CoA. (2E)-5-Methylhexa-2,4-dienoyl-CoA + H2O <=> 3-Hydroxy-5-methylhex-4-enoyl-CoA (R08093, EC 4.2.1.17). Catalysed by enoyl-CoA hydratase: paaA (ECRM13516_1761); 3-hydroxyacyl-CoA dehydrogenase / enoyl-CoA hydratase / 3-hydroxybutyryl-CoA epimerase: fadJ (ECRM13516_3043); 3-hydroxyacyl-CoA dehydrogenase / enoyl-CoA hydratase / 3-hydroxybutyryl-CoA epimerase / enoyl-CoA isomerase: fadB (ECRM13516_4697).
- 3-Hydroxy-5-methylhex-4-enoyl-CoA => 5-Methyl-3-oxo-4-hexenoyl-CoA. 3-Hydroxy-5-methylhex-4-enoyl-CoA + NAD+ <=> 5-Methyl-3-oxo-4-hexenoyl-CoA + NADH + H+ (R08094, EC 1.1.1.35). Catalysed by 3-hydroxyacyl-CoA dehydrogenase / enoyl-CoA hydratase / 3-hydroxybutyryl-CoA epimerase: fadJ; 3-hydroxyacyl-CoA dehydrogenase / enoyl-CoA hydratase / 3-hydroxybutyryl-CoA epimerase / enoyl-CoA isomerase: fadB.
- 5-Methyl-3-oxo-4-hexenoyl-CoA => 3-Methylcrotonyl-CoA. 5-Methyl-3-oxo-4-hexenoyl-CoA + CoA <=> 3-Methylcrotonyl-CoA + Acetyl-CoA (R08095, EC 2.3.1.16). Catalysed by acetyl-CoA acyltransferase: fadI, fadA.
- cis-2-Methyl-5-isopropylhexa-2,5-dienoyl-CoA => 3-Hydroxy-2,6-dimethyl-5-methylene-heptanoyl-CoA. cis-2-Methyl-5-isopropylhexa-2,5-dienoyl-CoA + H2O <=> 3-Hydroxy-2,6-dimethyl-5-methylene-heptanoyl-CoA (R06411, EC 4.2.1.17). Catalysed by enoyl-CoA hydratase: paaA; 3-hydroxyacyl-CoA dehydrogenase / enoyl-CoA hydratase / 3-hydroxybutyryl-CoA epimerase: fadJ; 3-hydroxyacyl-CoA dehydrogenase / enoyl-CoA hydratase / 3-hydroxybutyryl-CoA epimerase / enoyl-CoA isomerase: fadB.
- trans-2-Methyl-5-isopropylhexa-2,5-dienoyl-CoA => 3-Hydroxy-2,6-dimethyl-5-methylene-heptanoyl-CoA. trans-2-Methyl-5-isopropylhexa-2,5-dienoyl-CoA + H2O <=> 3-Hydroxy-2,6-dimethyl-5-methylene-heptanoyl-CoA (R06412, EC 4.2.1.17). Catalysed by enoyl-CoA hydratase: paaA; 3-hydroxyacyl-CoA dehydrogenase / enoyl-CoA hydratase / 3-hydroxybutyryl-CoA epimerase: fadJ; 3-hydroxyacyl-CoA dehydrogenase / enoyl-CoA hydratase / 3-hydroxybutyryl-CoA epimerase / enoyl-CoA isomerase: fadB.
- Nerol => cis-Citral. Nerol + NADP+ <=> cis-Citral + NADPH + H+ (R08083, EC 1.1.1.183). Catalysed by alcohol/geraniol dehydrogenase (NADP+): yjgB.

## Compounds on the reference map, across all species
Acetyl-CoA; 2-Methylpropanoyl-CoA; (+)-Camphor; (-)-Camphor; 3-(4-Methylpent-3-en-1-yl)pent-2-enedioyl-CoA; Geranial; Geraniol; Geranoyl-CoA; alpha-Pinene-oxide; 5-Oxo-1,2-campholide; (+)-Bornane-2,5-dione; 3-Methylcrotonyl-CoA; (+)-exo-5-Hydroxycamphor; (Z)-2-Methyl-5-isopropylhexa-2,5-dienal; 3-Hydroxy-3-(4-methylpent-3-en-1-yl)glutaryl-CoA; [(1R)-2,2,3-Trimethyl-5-oxocyclopent-3-enyl]acetyl-CoA; cis-Citral; (R)-(+)-Citronellal; beta-Citronellol; Nerol; alpha-Pinene; Pinocarvone; (S)-(-)-Citronellal; (-)-Citronellol; Myrtenol; Myrtenal; Myrtenic acid; Pinocarveol; trans-2-Methyl-5-isopropylhexa-2,5-dienal; trans-2-Methyl-5-isopropylhexa-2,5-dienoic acid; cis-2-Methyl-5-isopropylhexa-2,5-dienoic acid; trans-2-Methyl-5-isopropylhexa-2,5-dienoyl-CoA; cis-2-Methyl-5-isopropylhexa-2,5-dienoyl-CoA; 3-Hydroxy-2,6-dimethyl-5-methylene-heptanoyl-CoA; 2,6-Dimethyl-5-methylene-3-oxo-heptanoyl-CoA; 3-Isopropylbut-3-enoyl-CoA; 3-Isopropyl-3-butenoic acid; Geranic acid; Citronellate; Citronellyl-CoA; trans-Geranyl-CoA; 7-Methyl-3-oxo-6-octenoyl-CoA; (2E)-5-Methylhexa-2,4-dienoyl-CoA; 3-Hydroxy-5-methylhex-4-enoyl-CoA; 5-Methylhex-4-enoyl-CoA; 5-Methyl-3-oxo-4-hexenoyl-CoA; [(1R)-2,2,3-Trimethyl-5-oxocyclopent-3-enyl]acetate; Bornane-2,6-dione; [(2R)-3,3,4-Trimethyl-6-oxo-3,6-dihydro-1H-pyran-2-yl]acetyl-CoA; (+)-6-exo-Hydroxycamphor; (+)-6-endo-Hydroxycamphor; [(1S)-4-Hydroxy-2,2,3-trimethylcyclopent-3-enyl]acetate; (-)-Bornane-2,5-dione; (-)-5-Oxo-1,2-campholide; (-)-3-exo-Hydroxycamphor

## Related pathways
- Valine, leucine and isoleucine degradation
